Glyoxylate and dicarboxylate metabolism in an organism or community that the file does not name
Subsystem of SRR9206150.asm1 (Gibbons-Lab/2021_microbiome_course_data), a genome-scale metabolic model of an organism or community that the file does not name. It holds 3 reactions and 5 genes.
The model file names no subsystems; reactions are grouped by the subsystem or pathway that their identifiers have in BiGG, VMH, KEGG or MetaCyc, so a group may be only a fragment of its pathway.

1. 2-dehydro-3-deoxy-phosphogluconate aldolase (DDPGA), EC 4.1.3.16, 4.1.3.42
   4 Hydroxy 2 oxoglutarate <-> Glyoxylate + Pyruvate  (cytosol)
   Genes: k141_84_28

2. Glyoxylate oxidase (GLXO1)
   Glyoxylate + H2O + NAD+ -> 2 H+ + NADH + Oxalate  (cytosol)
   Genes: k141_29_79

3. (3R)-3-Hydroxybutanoyl-CoA hydro-lyase (HBCHLR), EC 4.2.1.55
   (R)-3-Hydroxybutyryl-CoA <-> Crotonoyl-CoA + H2O  (cytosol)
   Genes: k141_36_58 or k141_90_242 or k141_95_22

Genes: k141_84_28, k141_29_79, k141_36_58, k141_90_242, k141_95_22